Exopolysaccharide biosynthesis - Curtobacterium sp. YC1
KEGG pathway cuy00543
Organism: Curtobacterium sp. YC1 (Prokaryotes > Bacteria > Actinomycetota > Curtobacterium)
Derived from the reference map by orthology, which does not show that the pathway is active here.
Only part of this genome's gene assignments is listed here.
Class: Metabolism > Glycan biosynthesis and metabolism

Genes:
I8920_02655: serine acetyltransferase [K00640; EC 2.3.1.30]
I8920_11520: serine acetyltransferase [K00640; EC 2.3.1.30]
I8920_08875: undecaprenyl/decaprenyl-phosphate alpha-N-acetylglucosaminyl 1-phosphate transferase [K02851; EC 2.7.8.33, 2.7.8.35]
